Pathway: Peptidoglycan biosynthesis - Corynebacterium ulcerans 210932
KEGG pathway cun00550
Organism: Corynebacterium ulcerans 210932 (Prokaryotes > Bacteria > Actinomycetota > Corynebacterium)
Derived from the reference map by orthology, which does not show that the pathway is active here.
Class: Metabolism > Glycan biosynthesis and metabolism

[Reactions]
UDP-N-acetyl-alpha-D-glucosamine => UDP-N-acetyl-3-(1-carboxyvinyl)-D-glucosamine. Phosphoenolpyruvate + UDP-N-acetyl-alpha-D-glucosamine <=> UDP-N-acetyl-3-(1-carboxyvinyl)-D-glucosamine + Orthophosphate (R00660, EC 2.5.1.7). Catalysed by UDP-N-acetylglucosamine 1-carboxyvinyltransferase: murA (Cul210932_1881).
UDP-N-acetyl-3-(1-carboxyvinyl)-D-glucosamine => UDP-N-acetylmuramate. UDP-N-acetylmuramate + NAD+ <=> UDP-N-acetyl-3-(1-carboxyvinyl)-D-glucosamine + NADH + H+ (R03191, EC 1.3.1.98). Catalysed by UDP-N-acetylmuramate dehydrogenase: murB (Cul210932_0314).
UDP-N-acetylmuramate => UDP-N-acetylmuramoyl-L-alanine. ATP + UDP-N-acetylmuramate + L-Alanine <=> ADP + Orthophosphate + UDP-N-acetylmuramoyl-L-alanine (R03193, EC 6.3.2.8). Catalysed by UDP-N-acetylmuramate--alanine ligase: murC (Cul210932_1581).
UDP-N-acetylmuramoyl-L-alanine => UDP-N-acetylmuramoyl-L-alanyl-D-glutamate. ATP + UDP-N-acetylmuramoyl-L-alanine + D-Glutamate <=> ADP + Orthophosphate + UDP-N-acetylmuramoyl-L-alanyl-D-glutamate (R02783, EC 6.3.2.9). Catalysed by UDP-N-acetylmuramoylalanine--D-glutamate ligase: murD2 (Cul210932_1584).
UDP-N-acetylmuramoyl-L-alanyl-gamma-D-glutamyl-L-lysine + D-Alanyl-D-alanine => UDPMurNAc(oyl-L-Ala-D-gamma-Glu-L-Lys-D-Ala-D-Ala). ATP + UDP-N-acetylmuramoyl-L-alanyl-gamma-D-glutamyl-L-lysine + D-Alanyl-D-alanine <=> ADP + Orthophosphate + UDPMurNAc(oyl-L-Ala-D-gamma-Glu-L-Lys-D-Ala-D-Ala) (R04573, EC 6.3.2.10). Catalysed by UDP-N-acetylmuramoyl-tripeptide--D-alanyl-D-alanine ligase: murF (Cul210932_1586).
UDPMurNAc(oyl-L-Ala-D-gamma-Glu-L-Lys-D-Ala-D-Ala) + di-trans,poly-cis-Undecaprenyl phosphate => MurAc(oyl-L-Ala-D-gamma-Glu-L-Lys-D-Ala-D-Ala)-diphospho-undecaprenol. UDPMurNAc(oyl-L-Ala-D-gamma-Glu-L-Lys-D-Ala-D-Ala) + di-trans,poly-cis-Undecaprenyl phosphate <=> UMP + MurAc(oyl-L-Ala-D-gamma-Glu-L-Lys-D-Ala-D-Ala)-diphospho-undecaprenol (R05629, EC 2.7.8.13). Catalysed by phospho-N-acetylmuramoyl-pentapeptide-transferase: mraY (Cul210932_1585).
MurAc(oyl-L-Ala-D-gamma-Glu-L-Lys-D-Ala-D-Ala)-diphospho-undecaprenol => Undecaprenyl-diphospho-N-acetylmuramoyl-(N-acetylglucosamine)-L-alanyl-gamma-D-glutamyl-L-lysyl-D-alanyl-D-alanine. MurAc(oyl-L-Ala-D-gamma-Glu-L-Lys-D-Ala-D-Ala)-diphospho-undecaprenol + UDP-N-acetyl-alpha-D-glucosamine <=> Undecaprenyl-diphospho-N-acetylmuramoyl-(N-acetylglucosamine)-L-alanyl-gamma-D-glutamyl-L-lysyl-D-alanyl-D-alanine + UDP (R05662, EC 2.4.1.227). Catalysed by UDP-N-acetylglucosamine--N-acetylmuramyl-(pentapeptide) pyrophosphoryl-undecaprenol N-acetylglucosamine transferase: murG (Cul210932_1582).
Undecaprenyl-diphospho-N-acetylmuramoyl-(N-acetylglucosamine)-L-alanyl-gamma-D-glutamyl-L-lysyl-D-alanyl-D-alanine => Undecaprenyl-diphospho-N-acetylmuramoyl-(N-acetylglucosamine)-L-alanyl-D-isoglutaminyl-L-lysyl-D-alanyl-D-alanine. ATP + Undecaprenyl-diphospho-N-acetylmuramoyl-(N-acetylglucosamine)-L-alanyl-gamma-D-glutamyl-L-lysyl-D-alanyl-D-alanine + Ammonia <=> ADP + Orthophosphate + Undecaprenyl-diphospho-N-acetylmuramoyl-(N-acetylglucosamine)-L-alanyl-D-isoglutaminyl-L-lysyl-D-alanyl-D-alanine (R05030, EC 6.3.5.13). Catalysed by lipid II isoglutaminyl synthase (glutamine-hydrolysing): cobQ1 (Cul210932_0218); lipid II isoglutaminyl synthase (glutamine-hydrolysing): murD1 (Cul210932_0219).
UDP-N-acetylmuramoyl-L-alanyl-D-glutamate => UDP-N-acetylmuramoyl-L-alanyl-gamma-D-glutamyl-meso-2,6-diaminopimelate. ATP + UDP-N-acetylmuramoyl-L-alanyl-D-glutamate + meso-2,6-Diaminoheptanedioate <=> ADP + Orthophosphate + UDP-N-acetylmuramoyl-L-alanyl-gamma-D-glutamyl-meso-2,6-diaminopimelate (R02788, EC 6.3.2.13). Catalysed by UDP-N-acetylmuramoyl-L-alanyl-D-glutamate--2,6-diaminopimelate ligase: murE (Cul210932_1587).
UDP-N-acetylmuramoyl-L-alanyl-gamma-D-glutamyl-meso-2,6-diaminopimelate + D-Alanyl-D-alanine => UDP-N-acetylmuramoyl-L-alanyl-D-glutamyl-6-carboxy-L-lysyl-D-alanyl-D-alanine. ATP + UDP-N-acetylmuramoyl-L-alanyl-gamma-D-glutamyl-meso-2,6-diaminopimelate + D-Alanyl-D-alanine <=> ADP + Orthophosphate + UDP-N-acetylmuramoyl-L-alanyl-D-glutamyl-6-carboxy-L-lysyl-D-alanyl-D-alanine (R04617, EC 6.3.2.10). Catalysed by UDP-N-acetylmuramoyl-tripeptide--D-alanyl-D-alanine ligase: murF.
UDP-N-acetylmuramoyl-L-alanyl-D-glutamyl-6-carboxy-L-lysyl-D-alanyl-D-alanine + di-trans,poly-cis-Undecaprenyl phosphate => Undecaprenyl-diphospho-N-acetylmuramoyl-L-alanyl-D-glutamyl-meso-2,6-diaminopimeloyl-D-alanyl-D-alanine. UDP-N-acetylmuramoyl-L-alanyl-D-glutamyl-6-carboxy-L-lysyl-D-alanyl-D-alanine + di-trans,poly-cis-Undecaprenyl phosphate <=> UMP + Undecaprenyl-diphospho-N-acetylmuramoyl-L-alanyl-D-glutamyl-meso-2,6-diaminopimeloyl-D-alanyl-D-alanine (R05630, EC 2.7.8.13). Catalysed by phospho-N-acetylmuramoyl-pentapeptide-transferase: mraY.
Undecaprenyl-diphospho-N-acetylmuramoyl-L-alanyl-D-glutamyl-meso-2,6-diaminopimeloyl-D-alanyl-D-alanine => Undecaprenyl-diphospho-N-acetylmuramoyl-(N-acetylglucosamine)-L-alanyl-D-glutamyl-meso-2,6-diaminopimeloyl-D-alanyl-D-alanine. Undecaprenyl-diphospho-N-acetylmuramoyl-L-alanyl-D-glutamyl-meso-2,6-diaminopimeloyl-D-alanyl-D-alanine + UDP-N-acetyl-alpha-D-glucosamine <=> Undecaprenyl-diphospho-N-acetylmuramoyl-(N-acetylglucosamine)-L-alanyl-D-glutamyl-meso-2,6-diaminopimeloyl-D-alanyl-D-alanine + UDP (R05032, EC 2.4.1.227). Catalysed by UDP-N-acetylglucosamine--N-acetylmuramyl-(pentapeptide) pyrophosphoryl-undecaprenol N-acetylglucosamine transferase: murG.
UDP-N-acetyl-3-(1-carboxyvinyl)-D-glucosamine => UDP-N-acetylmuramate. UDP-N-acetylmuramate + NADP+ <=> UDP-N-acetyl-3-(1-carboxyvinyl)-D-glucosamine + NADPH + H+ (R03192, EC 1.3.1.98). Catalysed by UDP-N-acetylmuramate dehydrogenase: murB.
D-Alanine <=> D-Alanyl-D-alanine. ATP + 2 D-Alanine <=> ADP + Orthophosphate + D-Alanyl-D-alanine (R01150, EC 6.3.2.4). Catalysed by D-alanine-D-alanine ligase: ddl (Cul210932_1017).
trans,trans-Farnesyl diphosphate => di-trans,poly-cis-Undecaprenyl diphosphate. trans,trans-Farnesyl diphosphate + 8 Isopentenyl diphosphate <=> di-trans,poly-cis-Undecaprenyl diphosphate + 8 Diphosphate (R06447, EC 2.5.1.31). Catalysed by undecaprenyl diphosphate synthase: Cul210932_1697.
di-trans,poly-cis-Undecaprenyl diphosphate => di-trans,poly-cis-Undecaprenyl phosphate. di-trans,poly-cis-Undecaprenyl diphosphate + H2O <=> di-trans,poly-cis-Undecaprenyl phosphate + Orthophosphate (R05627, EC 3.6.1.27). Catalysed by undecaprenyl-diphosphatase: uppP (Cul210932_1166); undecaprenyl-diphosphatase: Cul210932_2176.

[Other genes on the map]
ftsI (Cul210932_1588): Penicillin-binding protein [K03587; EC 3.4.16.4]
pbpA (Cul210932_0052): Penicillin-binding protein A [K05364]
dacA (Cul210932_0537): D-alanyl-D-alanine carboxypeptidase [K07258; EC 3.4.16.4]
pbp4 (Cul210932_1996): D-alanyl-D-alanine carboxypeptidase [K07259; EC 3.4.16.4, 3.4.21.-]
